One subsystem of Model Exported from COBRA Toolbox (CarolinSchulte/Rlv3481-lifestyles), a genome-scale metabolic model of an organism or community that the file does not name: 5 reactions and 17 genes.

reaction | equation | compartment | EC | gene rule | PMID
sulfur atom for Fe–S cluster biogenesis | L-Cysteine -> L-Alanine + S | cytosol_0 | 2.8.1.7 | RL_RS13315 and RL_RS13290 and RL_RS25515 | -
iron sulfur cluster assembly | 4 S + 4 Fe2+ -> iron-sulfur-cluster | cytosol_0 | - | RL_RS13040 and RL_RS13310 and RL_RS13295 | -
symbiosis cofactors | ATP + TPP + H+ + Oxidized glutathione + Calomide + Mg + Pyridoxol + Homocitrate + hemeO + Molybdate + iron-sulfur-cluster -> Symbiosis cofactors | cytosol_0 | - | none (spontaneous) | -
reduced ferredoxin:dinitrogen oxidoreductase (ATP-hydrolysing) | 16 H2O + 16 ATP + N2 + 1e-05 Homospermidine + 8 Reducedferredoxin + 1e-05 Symbiosis cofactors -> 16 ADP + 16 Phosphate + 2 NH3 + 6 H+ + 8 Oxidizedferredoxin + H2 | cytosol_0 | 1.18.6.1 | RL_RS28180 and RL_RS28175 and RL_RS28185 and RL_RS28365 and RL_RS28370 and RL_RS28375 and RL_RS28380 and RL_RS28355 and RL_RS28165 and RL_RS28170 | -
Ferredoxin:NADP+ oxidoreductase | NADPH + 2 Oxidizedferredoxin -> NADP + H+ + 2 Reducedferredoxin | cytosol_0 | 1.18.1.2 | RL_RS12225 | -

Genes: RL_RS12225, RL_RS28180, RL_RS28175, RL_RS28185, RL_RS28365, RL_RS28370, RL_RS28375, RL_RS28380, RL_RS28355, RL_RS28165, RL_RS28170, RL_RS13315, RL_RS13290, RL_RS25515, RL_RS13040, RL_RS13310, RL_RS13295

Subsystem: Nitrogen fixation